Glyoxylate and dicarboxylate metabolism in Selenomonas noxia ATCC 43541
Subsystem of AGORA2 Selenomonas noxia ATCC 43541, a genome-scale metabolic model of Selenomonas noxia ATCC 43541, version 2.01. It holds 9 reactions and 10 genes.

1. Formate Dehydrogenase (FDH), EC 1.2.1.2
   Formate + NAD+ → CO2 + NADH  (cytosol)
   Genes: HMPREF7545_RS01345 or HMPREF7545_RS01330 or HMPREF7545_RS01335 or fdhD

2. Glyoxylate Oxidase (GLXO1)
   glyoxylate + H2O + NAD+ → 2 H+ + NADH + oxalate(2-)  (cytosol)
   Genes: HMPREF7545_RS07615

3. Phosphoglycolate Phosphatase (PGLYCP), EC 3.1.3.18
   2-phosphonatoglycolate(3-) + H2O → glycolate + phosphate  (cytosol)
   Genes: HMPREF7545_RS03025

4. (R,R)-tartrate carboxy-lyase (D-glycerate-forming), irreversible (TARCGLYLi)
   H+ + L-tartrate → CO2 + D-glycerate  (cytosol)
   Genes: HMPREF7545_RS03390 and HMPREF7545_RS03390

5. tartronate semialdehyde reductase, NADP (TRSARry), EC 1.1.1.60
   2-Hydroxy-3-oxopropanoate + H+ + NADPH ⇌ D-glycerate + NADP+  (cytosol)
   Genes: HMPREF7545_RS01925

6. L(+)-tartrate dehydratase (TARTD), EC 4.2.1.32
   L-tartrate → H2O + Oxaloacetate  (cytosol)
   Genes: HMPREF7545_RS03955 or HMPREF7545_RS03960

7. tartrate dehydrogenase (TARTRDH), EC 1.1.1.93
   NAD+ + L-tartrate ⇌ H+ + NADH + Oxaloglycolate  (cytosol)
   Genes: HMPREF7545_RS03390 and HMPREF7545_RS03390

8. meso-Tartaric acid:NAD+ oxidoreductase (TARTRDH2), EC 1.1.1.93
   NAD+ + meso-Tartrate ⇌ H+ + NADH + Oxaloglycolate  (cytosol)
   Genes: HMPREF7545_RS03390 and HMPREF7545_RS03390

9. tartronate semialdehyde reductase irreversible (TRSAR)
   2-Hydroxy-3-oxopropanoate + H+ + NADH → D-glycerate + NAD+  (cytosol)
   Genes: HMPREF7545_RS01925